Pathway: Peptidoglycan biosynthesis - Klebsiella michiganensis M1
KEGG pathway kom00550
Organism: Klebsiella michiganensis M1 (Prokaryotes > Bacteria > Enterobacteria > Klebsiella)
Genes are placed on KEGG's reference pathway by orthology. The organism may not use every step.
Class: Metabolism > Glycan biosynthesis and metabolism

## Reactions
  UDP-N-acetyl-alpha-D-glucosamine => UDP-N-acetyl-3-(1-carboxyvinyl)-D-glucosamine. Phosphoenolpyruvate + UDP-N-acetyl-alpha-D-glucosamine <=> UDP-N-acetyl-3-(1-carboxyvinyl)-D-glucosamine + Orthophosphate (R00660, EC 2.5.1.7). Catalysed by UDP-N-acetylglucosamine 1-carboxyvinyltransferase: HR38_02305.
  UDP-N-acetyl-3-(1-carboxyvinyl)-D-glucosamine => UDP-N-acetylmuramate. UDP-N-acetylmuramate + NAD+ <=> UDP-N-acetyl-3-(1-carboxyvinyl)-D-glucosamine + NADH + H+ (R03191, EC 1.3.1.98). Catalysed by UDP-N-acetylmuramate dehydrogenase: murB (HR38_06490).
  UDP-N-acetylmuramate => UDP-N-acetylmuramoyl-L-alanine. ATP + UDP-N-acetylmuramate + L-Alanine <=> ADP + Orthophosphate + UDP-N-acetylmuramoyl-L-alanine (R03193, EC 6.3.2.8). Catalysed by UDP-N-acetylmuramate--alanine ligase: HR38_09660.
  UDP-N-acetylmuramoyl-L-alanine => UDP-N-acetylmuramoyl-L-alanyl-D-glutamate. ATP + UDP-N-acetylmuramoyl-L-alanine + D-Glutamate <=> ADP + Orthophosphate + UDP-N-acetylmuramoyl-L-alanyl-D-glutamate (R02783, EC 6.3.2.9). Catalysed by UDP-N-acetylmuramoylalanine--D-glutamate ligase: murD (HR38_09645).
  UDP-N-acetylmuramoyl-L-alanyl-gamma-D-glutamyl-L-lysine + D-Alanyl-D-alanine => UDPMurNAc(oyl-L-Ala-D-gamma-Glu-L-Lys-D-Ala-D-Ala). ATP + UDP-N-acetylmuramoyl-L-alanyl-gamma-D-glutamyl-L-lysine + D-Alanyl-D-alanine <=> ADP + Orthophosphate + UDPMurNAc(oyl-L-Ala-D-gamma-Glu-L-Lys-D-Ala-D-Ala) (R04573, EC 6.3.2.10). Catalysed by UDP-N-acetylmuramoyl-tripeptide--D-alanyl-D-alanine ligase: murF (HR38_09635).
  UDPMurNAc(oyl-L-Ala-D-gamma-Glu-L-Lys-D-Ala-D-Ala) + di-trans,poly-cis-Undecaprenyl phosphate => MurAc(oyl-L-Ala-D-gamma-Glu-L-Lys-D-Ala-D-Ala)-diphospho-undecaprenol. UDPMurNAc(oyl-L-Ala-D-gamma-Glu-L-Lys-D-Ala-D-Ala) + di-trans,poly-cis-Undecaprenyl phosphate <=> UMP + MurAc(oyl-L-Ala-D-gamma-Glu-L-Lys-D-Ala-D-Ala)-diphospho-undecaprenol (R05629, EC 2.7.8.13). Catalysed by phospho-N-acetylmuramoyl-pentapeptide-transferase: mraY (HR38_09640).
  MurAc(oyl-L-Ala-D-gamma-Glu-L-Lys-D-Ala-D-Ala)-diphospho-undecaprenol => Undecaprenyl-diphospho-N-acetylmuramoyl-(N-acetylglucosamine)-L-alanyl-gamma-D-glutamyl-L-lysyl-D-alanyl-D-alanine. MurAc(oyl-L-Ala-D-gamma-Glu-L-Lys-D-Ala-D-Ala)-diphospho-undecaprenol + UDP-N-acetyl-alpha-D-glucosamine <=> Undecaprenyl-diphospho-N-acetylmuramoyl-(N-acetylglucosamine)-L-alanyl-gamma-D-glutamyl-L-lysyl-D-alanyl-D-alanine + UDP (R05662, EC 2.4.1.227). Catalysed by UDP-N-acetylglucosamine--N-acetylmuramyl-(pentapeptide) pyrophosphoryl-undecaprenol N-acetylglucosamine transferase: murG (HR38_09655).
  UDP-N-acetylmuramoyl-L-alanyl-D-glutamate => UDP-N-acetylmuramoyl-L-alanyl-gamma-D-glutamyl-meso-2,6-diaminopimelate. ATP + UDP-N-acetylmuramoyl-L-alanyl-D-glutamate + meso-2,6-Diaminoheptanedioate <=> ADP + Orthophosphate + UDP-N-acetylmuramoyl-L-alanyl-gamma-D-glutamyl-meso-2,6-diaminopimelate (R02788, EC 6.3.2.13). Catalysed by UDP-N-acetylmuramoyl-L-alanyl-D-glutamate--2,6-diaminopimelate ligase: murE (HR38_09630).
  UDP-N-acetylmuramoyl-L-alanyl-gamma-D-glutamyl-meso-2,6-diaminopimelate + D-Alanyl-D-alanine => UDP-N-acetylmuramoyl-L-alanyl-D-glutamyl-6-carboxy-L-lysyl-D-alanyl-D-alanine. ATP + UDP-N-acetylmuramoyl-L-alanyl-gamma-D-glutamyl-meso-2,6-diaminopimelate + D-Alanyl-D-alanine <=> ADP + Orthophosphate + UDP-N-acetylmuramoyl-L-alanyl-D-glutamyl-6-carboxy-L-lysyl-D-alanyl-D-alanine (R04617, EC 6.3.2.10). Catalysed by UDP-N-acetylmuramoyl-tripeptide--D-alanyl-D-alanine ligase: murF.
  UDP-N-acetylmuramoyl-L-alanyl-D-glutamyl-6-carboxy-L-lysyl-D-alanyl-D-alanine + di-trans,poly-cis-Undecaprenyl phosphate => Undecaprenyl-diphospho-N-acetylmuramoyl-L-alanyl-D-glutamyl-meso-2,6-diaminopimeloyl-D-alanyl-D-alanine. UDP-N-acetylmuramoyl-L-alanyl-D-glutamyl-6-carboxy-L-lysyl-D-alanyl-D-alanine + di-trans,poly-cis-Undecaprenyl phosphate <=> UMP + Undecaprenyl-diphospho-N-acetylmuramoyl-L-alanyl-D-glutamyl-meso-2,6-diaminopimeloyl-D-alanyl-D-alanine (R05630, EC 2.7.8.13). Catalysed by phospho-N-acetylmuramoyl-pentapeptide-transferase: mraY.
  Undecaprenyl-diphospho-N-acetylmuramoyl-L-alanyl-D-glutamyl-meso-2,6-diaminopimeloyl-D-alanyl-D-alanine => Undecaprenyl-diphospho-N-acetylmuramoyl-(N-acetylglucosamine)-L-alanyl-D-glutamyl-meso-2,6-diaminopimeloyl-D-alanyl-D-alanine. Undecaprenyl-diphospho-N-acetylmuramoyl-L-alanyl-D-glutamyl-meso-2,6-diaminopimeloyl-D-alanyl-D-alanine + UDP-N-acetyl-alpha-D-glucosamine <=> Undecaprenyl-diphospho-N-acetylmuramoyl-(N-acetylglucosamine)-L-alanyl-D-glutamyl-meso-2,6-diaminopimeloyl-D-alanyl-D-alanine + UDP (R05032, EC 2.4.1.227). Catalysed by UDP-N-acetylglucosamine--N-acetylmuramyl-(pentapeptide) pyrophosphoryl-undecaprenol N-acetylglucosamine transferase: murG.
  UDP-N-acetyl-3-(1-carboxyvinyl)-D-glucosamine => UDP-N-acetylmuramate. UDP-N-acetylmuramate + NADP+ <=> UDP-N-acetyl-3-(1-carboxyvinyl)-D-glucosamine + NADPH + H+ (R03192, EC 1.3.1.98). Catalysed by UDP-N-acetylmuramate dehydrogenase: murB.
  D-Alanine <=> D-Alanyl-D-alanine. ATP + 2 D-Alanine <=> ADP + Orthophosphate + D-Alanyl-D-alanine (R01150, EC 6.3.2.4). Catalysed by D-alanine-D-alanine ligase: HR38_11105, ddl (HR38_09665).
  trans,trans-Farnesyl diphosphate => di-trans,poly-cis-Undecaprenyl diphosphate. trans,trans-Farnesyl diphosphate + 8 Isopentenyl diphosphate <=> di-trans,poly-cis-Undecaprenyl diphosphate + 8 Diphosphate (R06447, EC 2.5.1.31). Catalysed by undecaprenyl diphosphate synthase: HR38_10200.
  di-trans,poly-cis-Undecaprenyl diphosphate => di-trans,poly-cis-Undecaprenyl phosphate. di-trans,poly-cis-Undecaprenyl diphosphate + H2O <=> di-trans,poly-cis-Undecaprenyl phosphate + Orthophosphate (R05627, EC 3.6.1.27). Catalysed by undecaprenyl-diphosphatase: HR38_01660; undecaprenyl-diphosphatase: HR38_26455, HR38_14125.

## Other genes on the map
  mtgA (HR38_02395): peptidoglycan transglycosylase [K03814; EC 2.4.99.28]
  mrcA (HR38_03210): penicillin-binding protein 1A [K05366; EC 2.4.99.28, 3.4.16.4]
  mrcB (HR38_10075): bifunctional glycosyl transferase/transpeptidase [K05365; EC 2.4.99.28, 3.4.16.4]
  HR38_25455: penicillin-binding protein 1C [K05367; EC 2.4.99.28]
  HR38_12970: penicillin-binding protein 2 [K05515; EC 3.4.16.4]
  HR38_18625: penicillin-binding protein [K05515; EC 3.4.16.4]
  HR38_21990: peptidoglycan synthase [K03587; EC 3.4.16.4]
  HR38_09625: cell division protein FtsI [K03587; EC 3.4.16.4]
  HR38_12955: D-alanyl-D-alanine carboxypeptidase [K07258; EC 3.4.16.4]
  HR38_22980: D-alanyl-D-alanine carboxypeptidase [K07258; EC 3.4.16.4]
  HR38_14115: peptidase M15 [K07258; EC 3.4.16.4]
  HR38_02270: D-alanyl-D-alanine carboxypeptidase [K07259; EC 3.4.16.4, 3.4.21.-]
